bin_6 (msysbio/microbetag): Phenylalanine, tyrosine and tryptophan biosynthesis
Organism: an organism or community that the file does not name
19 reactions and 17 genes.
The model file names no subsystems; reactions are grouped by the subsystem or pathway that their identifiers have in BiGG, VMH, KEGG or MetaCyc, so a group may be only a fragment of its pathway.

reaction | equation | compartment | EC | gene rule | PMID
rxn01740_c0: Shikimate:NADP+ 3-oxidoreductase | Shikimate + NADP <-> 3-Dehydroshikimate + NADPH + H+ | cytosol | 1.1.1.25, 1.1.1.282 | bin_6.peg.2669 | -
rxn01739_c0: ATP:shikimate 3-phosphotransferase | ATP + Shikimate -> ADP + H+ + 3-phosphoshikimate | cytosol | 2.7.1.71 | bin_6.peg.5263 | -
rxn02476_c0: Phosphoenolpyruvate:3-phosphoshikimate 5-O-(1-carboxyvinyl)-transferase | 3-phosphoshikimate + Phosphoenolpyruvate <-> Phosphate + 5-O--1-Carboxyvinyl-3-phosphoshikimate | cytosol | 2.5.1.19 | bin_6.peg.5180 or bin_6.peg.525 | -
rxn01255_c0: 5-O-(1-Carboxyvinyl)-3-phosphoshikimate phosphate-lyase (chorismate-forming) | 5-O--1-Carboxyvinyl-3-phosphoshikimate -> Phosphate + Chorismate | cytosol | 4.2.3.5 | bin_6.peg.2461 | -
rxn00726_c0: chorismate pyruvate-lyase (amino-accepting; anthranilate-forming) | Chorismate + NH3 -> Anthranilate + H2O + Pyruvate + H+ | cytosol | 4.1.3.27 | bin_6.peg.413 and bin_6.peg.415 | -
rxn00791_c0: N-(5-Phospho-D-ribosyl)anthranilate:pyrophosphate phosphoribosyl-transferase | Anthranilate + PRPP -> N-5-phosphoribosyl-anthranilate + PPi + H+ | cytosol | 2.4.2.18 | bin_6.peg.416 | -
rxn02508_c0: N-(5-Phospho-beta-D-ribosyl)anthranilate ketol-isomerase | N-5-phosphoribosyl-anthranilate <-> 1-(2-carboxyphenylamino)-1-deoxyribulose 5-phosphate | cytosol | 5.3.1.24 | bin_6.peg.3183 | -
rxn02507_c0: 1-(2-Carboxyphenylamino)-1-deoxy-D-ribulose-5-phosphate carboxy-lyase(cyclizing) | 1-(2-carboxyphenylamino)-1-deoxyribulose 5-phosphate + H+ -> Indoleglycerol phosphate + H2O + CO2 | cytosol | 4.1.1.48 | bin_6.peg.417 | -
rxn01682_c0: (1S,2R)-1-C-(indol-3-yl)glycerol 3-phosphate D-glyceraldehyde-3-phosphate-lyase | Indoleglycerol phosphate <-> Glyceraldehyde3-phosphate + indol | cytosol | 4.1.2.8, 4.2.1.20 | bin_6.peg.3184 and bin_6.peg.3185 | -
rxn00474_c0: L-serine hydro-lyase (adding indole; L-tryptophan-forming) | L-Serine + indol -> L-Tryptophan + H2O | cytosol | 4.2.1.122, 4.2.1.20 | bin_6.peg.3184 and bin_6.peg.3185 | -
rxn01256_c0: Chorismate pyruvatemutase | Chorismate -> Prephenate | cytosol | 5.4.99.5 | bin_6.peg.3432 | -
rxn01268_c0: Prephenate:NAD+ oxidoreductase(decarboxylating) | NAD + Prephenate -> p-hydroxyphenylpyruvate + NADH + CO2 | cytosol | 1.3.1.12 | bin_6.peg.5180 or bin_6.peg.525 | -
rxn01000_c0: prephenate hydro-lyase (decarboxylating; phenylpyruvate-forming) | H+ + Prephenate -> Phenylpyruvate + H2O + CO2 | cytosol | 4.2.1.51, 4.2.1.91 | bin_6.peg.3432 | -
rxn01269_c0: Prephenate:NADP+ oxidoreductase(decarboxylating) | NADP + Prephenate -> NADPH + CO2 + p-hydroxyphenylpyruvate | cytosol | 1.3.1.13 | bin_6.peg.5180 | -
rxn00727_c0: Chorismate pyruvate-lyase (amino-accepting) | L-Glutamine + Chorismate -> Pyruvate + L-Glutamate + H+ + Anthranilate | cytosol | 4.1.3.27 | bin_6.peg.413 and bin_6.peg.415 | -
rxn00525_c0: L-arogenate:NAD+ oxidoreductase | Pretyrosine + NAD -> NADH + CO2 + L-Tyrosine | cytosol | 1.3.1.43, 1.3.1.79 | bin_6.peg.5180 | -
rxn01332_c0: Phosphoenolpyruvate:D-erythrose-4-phosphate C-(1-carboxyvinyl)transferase (phosphate hydrolysing, 2-carboxy-2-oxoethyl-forming) | H2O + Phosphoenolpyruvate + D-Erythrose4-phosphate -> DAHP + Phosphate | cytosol | 2.5.1.54, 4.1.2.15 | bin_6.peg.4055 and bin_6.peg.1180 | -
rxn02212_c0: 2-Dehydro-3-deoxy-D-arabino-heptonate 7-phosphate phosphate-lyase (cyclyzing) | DAHP -> Phosphate + 5-Dehydroquinate | cytosol | 4.2.3.4 | bin_6.peg.5262 | -
rxn02213_c0: 3-Dehydroquinate hydro-lyase | 5-Dehydroquinate -> H2O + 3-Dehydroshikimate | cytosol | 4.2.1.10 | bin_6.peg.248 | -

Genes: bin_6.peg.413, bin_6.peg.415, bin_6.peg.3432, bin_6.peg.2669, bin_6.peg.248, bin_6.peg.5180, bin_6.peg.525, bin_6.peg.2461, bin_6.peg.3184, bin_6.peg.3185, bin_6.peg.416, bin_6.peg.417, bin_6.peg.5263, bin_6.peg.3183, bin_6.peg.4055, bin_6.peg.1180, bin_6.peg.5262